Pyrimidine synthesis in Sarcina nov ERR1203922
Subsystem of AGORA2 Sarcina nov ERR1203922, a genome-scale metabolic model of Sarcina nov ERR1203922, version 2.01. It holds 23 reactions and 18 genes.

1. Carbamoyl-Phosphate Synthase (Glutamine-Hydrolysing), EC 6.3.5.5
   2 ATP + L-glutamine + H2O + Bicarbonate → 2 ADP + Carbamoyl phosphate + L-glutamate + 2 H+ + phosphate  (cytosol)
   Genes: ERR1203922.contigs.RAST.CDS.689 and ERR1203922.contigs.RAST.CDS.688

2. aspartate carbamoyltransferase, EC 2.1.3.2
   L-aspartate + Carbamoyl phosphate → N-Carbamoyl-L-aspartate + H+ + phosphate  (cytosol)
   Genes: ERR1203922.contigs.RAST.CDS.2265

3. Dihydroorotase, EC 3.5.2.3
   (S)-dihydroorotate + H2O ⇌ N-Carbamoyl-L-aspartate + H+  (cytosol)
   Genes: ERR1203922.contigs.RAST.CDS.2263

4. CTP Synthase (Glutamine), EC 6.3.4.2
   ATP + L-glutamine + H2O + UTP → ADP + CTP + L-glutamate + 2 H+ + phosphate  (cytosol)
   Genes: ERR1203922.contigs.RAST.CDS.1558

5. dihydoorotic acid dehydrogenase (quinone8), EC 1.3.5.2
   (S)-dihydroorotate + Ubiquinone-8 → Orotate + Ubiquinol-8  (cytosol)
   Genes: ERR1203922.contigs.RAST.CDS.2261 and ERR1203922.contigs.RAST.CDS.2260

6. Orotidine-5-phosphate pyrophosphate phosphoribosyltransferase, EC 2.4.2.10
   Orotate + 5-Phospho-alpha-D-ribose 1-diphosphate → Orotidine 5-phosphate + Diphosphate  (cytosol)
   Genes: ERR1203922.contigs.RAST.CDS.2259

7. Orotidine-5-Phosphate Decarboxylase, EC 4.1.1.23
   H+ + Orotidine 5-phosphate → CO2 + UMP  (cytosol)
   Genes: ERR1203922.contigs.RAST.CDS.2262

8. dihydroorotic acid (menaquinone-8), EC 1.3.5.2
   (S)-dihydroorotate + Menaquinone 8 → Menaquinol 8 + Orotate  (cytosol)
   Genes: ERR1203922.contigs.RAST.CDS.2261 and ERR1203922.contigs.RAST.CDS.2260

9. Uridine Kinase (ATP:Uridine), EC 2.7.1.213, 2.7.1.48
   ATP + Uridine → ADP + H+ + UMP  (cytosol)
   Genes: ERR1203922.contigs.RAST.CDS.2721 or ERR1203922.contigs.RAST.CDS.1327

10. cytidine kinase (dCTP:Cytidine), EC 2.7.1.48
   Cytidine + dCTP → CMP + dCDP + H+  (cytosol)
   Genes: ERR1203922.contigs.RAST.CDS.2721

11. cytidine kinase (dUTP:Cytidine), EC 2.7.1.48
   Cytidine + dUTP → CMP + dUDP + H+  (cytosol)
   Genes: ERR1203922.contigs.RAST.CDS.2721

12. cytidine kinase (dATP:Cytidine), EC 2.7.1.48
   Cytidine + dATP → CMP + dADP + H+  (cytosol)
   Genes: ERR1203922.contigs.RAST.CDS.2721

13. cytidine kinase (dGTP:Cytidine), EC 2.7.1.48
   Cytidine + dGTP → CMP + dGDP + H+  (cytosol)
   Genes: ERR1203922.contigs.RAST.CDS.2721

14. cytidine kinase (dTTP:Cytidine), EC 2.7.1.48
   Cytidine + dTTP → CMP + dTDP + H+  (cytosol)
   Genes: ERR1203922.contigs.RAST.CDS.2721

15. uridine kinase (GTP:Uridine), EC 2.7.1.48
   GTP + Uridine → GDP + H+ + UMP  (cytosol)
   Genes: ERR1203922.contigs.RAST.CDS.2721 or ERR1203922.contigs.RAST.CDS.1327

16. uridine kinase (ITP:Uridine), EC 2.7.1.48
   ITP(3-) + Uridine → H+ + IDP(3-) + UMP  (cytosol)
   Genes: ERR1203922.contigs.RAST.CDS.2721 or ERR1203922.contigs.RAST.CDS.1327

17. uridine kinase (UTP:Uridine), EC 2.7.1.48
   Uridine + UTP → H+ + UDP + UMP  (cytosol)
   Genes: ERR1203922.contigs.RAST.CDS.2721

18. uridine kinase (dCTP:Uridine), EC 2.7.1.48
   dCTP + Uridine → dCDP + H+ + UMP  (cytosol)
   Genes: ERR1203922.contigs.RAST.CDS.2721

19. uridine kinase (dUTP:Uridine), EC 2.7.1.48
   dUTP + Uridine → dUDP + H+ + UMP  (cytosol)
   Genes: ERR1203922.contigs.RAST.CDS.2721

20. uridine kinase (dATP:Uridine), EC 2.7.1.48
   dATP + Uridine → dADP + H+ + UMP  (cytosol)
   Genes: ERR1203922.contigs.RAST.CDS.2721

21. uridine kinase (dGTP:Uridine), EC 2.7.1.48
   dGTP + Uridine → dGDP + H+ + UMP  (cytosol)
   Genes: ERR1203922.contigs.RAST.CDS.2721

22. uridine kinase (dTTP:Uridine), EC 2.7.1.48
   dTTP + Uridine → dTDP + H+ + UMP  (cytosol)
   Genes: ERR1203922.contigs.RAST.CDS.2721

23. yUMP synthetase, EC 4.2.1.70
   alpha-D-Ribose 5-phosphate + uracil ⇌ H2O + Pseudouridine 5-phosphate  (cytosol)
   Genes: (ERR1203922.contigs.RAST.CDS.2808 and (ERR1203922.contigs.RAST.CDS.1058 or ERR1203922.contigs.RAST.CDS.2069)) or (unknown gene and ERR1203922.contigs.RAST.CDS.2209 and ERR1203922.contigs.RAST.CDS.949 and ERR1203922.contigs.RAST.CDS.2642 and ERR1203922.contigs.RAST.CDS.2291 and unknown gene)